Glycerophospholipid metabolism in Bacteroides thetaiotaomicron (part 2 of 2)
Subsystem of Bacteroides_thetaiotaomicron_VPI_5482.mat&Lactobacillus_plantarum_JDM1.mat (Aruldoss-Immanuel/Community_model), a genome-scale metabolic model of Bacteroides thetaiotaomicron. It holds 268 reactions and 43 genes.

reaction | equation | compartment | EC | gene rule | PMID
stearoyl-cardiolipin synthase | 2 Phosphatidylglycerol (dioctadecanoyl, n-C18:0) ⇌ cardiolipin (tetraoctadecanoyl, n-C18:0) + Glycerol | c org2 | - | 644042.15.peg.2720_org2 | -
myristoyl-cardiolipin synthase | 2 Phosphatidylglycerol (ditetradecanoyl, n-C14:0) ⇌ cardiolipin (tetratetradecanoyl, n-C14:0) + Glycerol | c org2 | - | 644042.15.peg.2720_org2 | -
palmitoyl-cardiolipin synthase | 2 Phosphatidylglycerol (dihexadecanoyl, n-C16:0) ⇌ cardiolipin (tetrahexadecanoyl, n-C16:0) + Glycerol | c org2 | - | 644042.15.peg.2720_org2 | -
anteisopentadecanoyl-cardiolipin synthase | 2 Phosphatidylglycerol (12-methyl-tetradecanoyl, anteiso-C15) ⇌ cardiolipin (12-methyl-tetradecanoyl, anteiso-C15) + Glycerol | c org2 | - | 644042.15.peg.2720_org2 | -
anteisoheptadecanoyl-cardiolipin synthase | 2 Phosphatidylglycerol (14-methyl-hexadecanoyl, anteiso-C17) ⇌ cardiolipin (14-methyl-hexadecanoyl, anteiso-C17) + Glycerol | c org2 | - | 644042.15.peg.2720_org2 | -
isotetradecanoyl-cardiolipin synthase | 2 Phosphatidylglycerol (12-methyltridecanoyl, iso-C14) ⇌ cardiolipin (12-methyl-tridecanoyl, iso-C14) + Glycerol | c org2 | - | 644042.15.peg.2720_org2 | -
isopentadecanoyl-cardiolipin synthase | 2 Phosphatidylglycerol (13-methyltetradecanoyl, iso-C15) ⇌ cardiolipin (13-methyl-tetradecanoyl, iso-C15) + Glycerol | c org2 | - | 644042.15.peg.2720_org2 | -
isohexadecanoyl-cardiolipin synthase | 2 Phosphatidylglycerol (14-methylpentadecanoyl, iso-C16) ⇌ cardiolipin (14-methyl-pentadecanoyl, iso-C16) + Glycerol | c org2 | - | 644042.15.peg.2720_org2 | -
isoheptadecanoyl-cardiolipin synthase | 2 Phosphatidylglycerol (15-methyl-hexadecanoyl, iso-C17) ⇌ cardiolipin (15-methyl-hexadecanoyl, iso-C17) + Glycerol | c org2 | - | 644042.15.peg.2720_org2 | -
Glycerol Kinase | ATP + Glycerol → ADP + Glycerol 3-phosphate + H+ | c org2 | - | 644042.15.peg.708_org2 or 644042.15.peg.333_org2 | -
glycerol-3-phosphate acyltransferase (C12:0) | Dodecanoyl-ACP (n-C12:0ACP) + Glycerol 3-phosphate → 1-acyl-sn-glycerol 3-phosphate(2-) + acyl carrier protein | c org2 | - | 644042.15.peg.1592_org2 and 644042.15.peg.1402_org2 | -
1-tetradecanoyl-sn-glycerol 3-phosphate O-acyltransferase (n-C12:0) | 1-acyl-sn-glycerol 3-phosphate(2-) + Dodecanoyl-ACP (n-C12:0ACP) → acyl carrier protein + 1,2-didodecanoyl-sn-glycerol 3-phosphate | c org2 | - | 644042.15.peg.1766_org2 | -
CDP-diacylglycerol synthetase (n-C12:0) | CTP + H+ + 1,2-didodecanoyl-sn-glycerol 3-phosphate → CDP-1,2-didodecanoylglycerol + Diphosphate | c org2 | - | 644042.15.peg.1756_org2 | -
Phosphatidylglycerol synthase (n-C12:0) | CDP-1,2-didodecanoylglycerol + Glycerol 3-phosphate → CMP + H+ + Phosphatidylglycerophosphate (didodecanoyl, n-C12:0) | c org2 | - | 644042.15.peg.1978_org2 | -
Lysophospholipase L1 (2-acylglycerophosphotidate, n-C12:0) | 1-acyl-sn-glycerol 3-phosphate(2-) + H2O → laurate + Glycerol 3-phosphate + H+ | c org2 | - | 644042.15.peg.2443_org2 | -
glycerol-3-phosphate acyltransferase (C14:0) | Glycerol 3-phosphate + Myristoyl-ACP (n-C14:0ACP) → 1-tetradecanoyl-sn-glycerol 3-phosphate + acyl carrier protein | c org2 | - | 644042.15.peg.1592_org2 and 644042.15.peg.1402_org2 | -
1-tetradecanoyl-sn-glycerol 3-phosphate O-acyltransferase (n-C14:0) | 1-tetradecanoyl-sn-glycerol 3-phosphate + Myristoyl-ACP (n-C14:0ACP) → acyl carrier protein + 1,2-ditetradecanoyl-sn-glycerol 3-phosphate | c org2 | - | 644042.15.peg.1766_org2 | -
Lysophospholipase L1 (2-acylglycerophosphotidate, n-C14:0) | 1-tetradecanoyl-sn-glycerol 3-phosphate + H2O → Glycerol 3-phosphate + H+ + tetradecanoate (n-C14:0) | c org2 | - | 644042.15.peg.2443_org2 | -
glycerol-3-phosphate acyltransferase (C14:1) | Glycerol 3-phosphate + cis-tetradec-7-enoyl-[acyl-carrier protein] (n-C14:1) → 1-tetradec-7-enoyl-sn-glycerol 3-phosphate + acyl carrier protein | c org2 | - | 644042.15.peg.1592_org2 and 644042.15.peg.1402_org2 | -
1-tetradec-7-enoyl-sn-glycerol 3-phosphate O-acyltransferase (n-C14:1) | 1-tetradec-7-enoyl-sn-glycerol 3-phosphate + cis-tetradec-7-enoyl-[acyl-carrier protein] (n-C14:1) → acyl carrier protein + 1,2-ditetradec-7-enoyl-sn-glycerol 3-phosphate | c org2 | - | 644042.15.peg.1766_org2 | -
CDP-diacylglycerol synthetase (n-C14:1) | CTP + H+ + 1,2-ditetradec-7-enoyl-sn-glycerol 3-phosphate → CDP-1,2-ditetradec-7-enoylglycerol + Diphosphate | c org2 | - | 644042.15.peg.1756_org2 | -
Phosphatidylglycerol synthase (n-C14:1) | CDP-1,2-ditetradec-7-enoylglycerol + Glycerol 3-phosphate → CMP + H+ + Phosphatidylglycerophosphate (ditetradec-7-enoyl, n-C14:1) | c org2 | - | 644042.15.peg.1978_org2 | -
Lysophospholipase L1 (2-acylglycerophosphotidate, n-C14:1) | 1-tetradec-7-enoyl-sn-glycerol 3-phosphate + H2O → Glycerol 3-phosphate + H+ + tetradecenoate (n-C14:1) | c org2 | - | 644042.15.peg.2443_org2 | -
glycerol-3-phosphate acyltransferase (C16:0) | Glycerol 3-phosphate + Palmitoyl-ACP (n-C16:0ACP) → 1-hexadecanoyl-sn-glycerol 3-phosphate + acyl carrier protein | c org2 | - | 644042.15.peg.1592_org2 and 644042.15.peg.1402_org2 | -
palmitoyl-1-acylglycerol-3-phosphate O-acyltransferase | 1-hexadecanoyl-sn-glycerol 3-phosphate + Palmitoyl-CoA (n-C16:0CoA) → CoA + 1,2-dihexadecanoyl-sn-glycerol 3-phosphate | c org2 | - | 644042.15.peg.1766_org2 | -
CDP-diacylglycerol synthetase (n-C16:0) | CTP + H+ + 1,2-dihexadecanoyl-sn-glycerol 3-phosphate → CDP-1,2-dihexadecanoylglycerol + Diphosphate | c org2 | - | 644042.15.peg.1756_org2 | -
Phosphatidylglycerol synthase (n-C16:0) | CDP-1,2-dihexadecanoylglycerol + Glycerol 3-phosphate → CMP + H+ + Phosphatidylglycerophosphate (dihexadecanoyl, n-C16:0) | c org2 | - | 644042.15.peg.1978_org2 | -
1-hexadecanoyl-sn-glycerol 3-phosphate O-acyltransferase (n-C16:0) | 1-hexadecanoyl-sn-glycerol 3-phosphate + Palmitoyl-ACP (n-C16:0ACP) → acyl carrier protein + 1,2-dihexadecanoyl-sn-glycerol 3-phosphate | c org2 | - | 644042.15.peg.1766_org2 | -
Lysophospholipase L1 (2-acylglycerophosphotidate, n-C16:0) | 1-hexadecanoyl-sn-glycerol 3-phosphate + H2O → Glycerol 3-phosphate + H+ + Hexadecanoate (n-C16:0) | c org2 | - | 644042.15.peg.2443_org2 | -
glycerol-3-phosphate acyltransferase (C16:1) | Glycerol 3-phosphate + cis-hexadec-9-enoyl-[acyl-carrier protein] (n-C16:1) → 1-hexadec-9-enoyl-sn-glycerol 3-phosphate + acyl carrier protein | c org2 | - | 644042.15.peg.1592_org2 and 644042.15.peg.1402_org2 | -
1-hexadec-7-enoyl-sn-glycerol 3-phosphate O-acyltransferase (n-C16:1) | 1-hexadec-9-enoyl-sn-glycerol 3-phosphate + cis-hexadec-9-enoyl-[acyl-carrier protein] (n-C16:1) → acyl carrier protein + 1,2-dihexadec-9-enoyl-sn-glycerol 3-phosphate | c org2 | - | 644042.15.peg.1766_org2 | -
CDP-diacylglycerol synthetase (n-C16:1) | CTP + H+ + 1,2-dihexadec-9-enoyl-sn-glycerol 3-phosphate → CDP-1,2-dihexadec-9-enoylglycerol + Diphosphate | c org2 | - | 644042.15.peg.1756_org2 | -
Phosphatidylglycerol synthase (n-C16:1) | CDP-1,2-dihexadec-9-enoylglycerol + Glycerol 3-phosphate → CMP + H+ + Phosphatidylglycerophosphate (dihexadec-9-enoyl, n-C16:1) | c org2 | - | 644042.15.peg.1978_org2 | -
Lysophospholipase L1 (2-acylglycerophosphotidate, n-C16:1) | 1-hexadec-9-enoyl-sn-glycerol 3-phosphate + H2O → Glycerol 3-phosphate + H+ + Hexadecenoate (n-C16:1) | c org2 | - | 644042.15.peg.2443_org2 | -
glycerol-3-phosphate acyltransferase (C18:0) | Glycerol 3-phosphate + Octadecanoyl-ACP (n-C18:0ACP) → 1-octadecanoyl-sn-glycerol 3-phosphate + acyl carrier protein | c org2 | - | 644042.15.peg.1592_org2 and 644042.15.peg.1402_org2 | -
1-octadecanoyl-sn-glycerol 3-phosphate O-acyltransferase (n-C18:0) | 1-octadecanoyl-sn-glycerol 3-phosphate + Octadecanoyl-ACP (n-C18:0ACP) → acyl carrier protein + 1,2-dioctadecanoyl-sn-glycerol 3-phosphate | c org2 | - | 644042.15.peg.1766_org2 | -
Phosphatidate phosphatase (n-C18:0) | H2O + 1,2-dioctadecanoyl-sn-glycerol 3-phosphate → 1,2-Diacyl-sn-glycerol (dioctadecanoyl, n-C18:0) + phosphate | c org2 | - | - | -
diacylglycerol kinase (n-C18:0) | 1,2-Diacyl-sn-glycerol (dioctadecanoyl, n-C18:0) + ATP → ADP + H+ + 1,2-dioctadecanoyl-sn-glycerol 3-phosphate | c org2 | - | 644042.15.peg.1701_org2 | -
Lysophospholipase L1 (2-acylglycerophosphotidate, n-C18:0) | 1-octadecanoyl-sn-glycerol 3-phosphate + H2O → Glycerol 3-phosphate + H+ + octadecanoate (n-C18:0) | c org2 | - | 644042.15.peg.2443_org2 | -
glycerol-3-phosphate acyltransferase (C18:1) | Glycerol 3-phosphate + cis-octadec-11-enoyl-[acyl-carrier protein] (n-C18:1) → 1-octadec-11-enoyl-sn-glycerol 3-phosphate + acyl carrier protein | c org2 | - | 644042.15.peg.1592_org2 and 644042.15.peg.1402_org2 | -
1-octadec-7-enoyl-sn-glycerol 3-phosphate O-acyltransferase (n-C18:1) | 1-octadec-11-enoyl-sn-glycerol 3-phosphate + cis-octadec-11-enoyl-[acyl-carrier protein] (n-C18:1) → acyl carrier protein + 1,2-dioctadec-11-enoyl-sn-glycerol 3-phosphate | c org2 | - | 644042.15.peg.1766_org2 | -
CDP-diacylglycerol synthetase (n-C18:1) | CTP + H+ + 1,2-dioctadec-11-enoyl-sn-glycerol 3-phosphate → CDP-1,2-dioctadec-11-enoylglycerol + Diphosphate | c org2 | - | 644042.15.peg.1756_org2 | -
Phosphatidylglycerol synthase (n-C18:1) | CDP-1,2-dioctadec-11-enoylglycerol + Glycerol 3-phosphate → CMP + H+ + Phosphatidylglycerophosphate (dioctadec-11-enoyl, n-C18:1) | c org2 | - | 644042.15.peg.1978_org2 | -
Lysophospholipase L1 (2-acylglycerophosphotidate, n-C18:1) | 1-octadec-11-enoyl-sn-glycerol 3-phosphate + H2O → Glycerol 3-phosphate + H+ + octadecenoate (n-C18:1) | c org2 | - | 644042.15.peg.2443_org2 | -
anteisopentadecanoyl-glycerol-3-phosphate O-acyltransferase | fa4coa,Anteiso-C15:0 CoA Anteisopentadecanoyl-CoA + Glycerol 3-phosphate + H+ → 1-anteisopentadecanoyl-sn-glycerol 3-phosphate (12-methyl-tetradecanoyl, anteiso-C15) + CoA | c org2 | - | 644042.15.peg.1592_org2 and 644042.15.peg.1402_org2 | -
anteisopentadecanoyl-1-acylglycerol-3-phosphate O-acyltransferase | 1-anteisopentadecanoyl-sn-glycerol 3-phosphate (12-methyl-tetradecanoyl, anteiso-C15) + fa4coa,Anteiso-C15:0 CoA Anteisopentadecanoyl-CoA → CoA + H+ + 1,2-dianteisopentadecanoyl-sn-glycerol 3-phosphate (12-methyl-tetradecanoyl, anteiso-C15) | c org2 | - | 644042.15.peg.1766_org2 | -
anteisopentadecanoyl-phosphatidate cytidylyltransferase | CTP + H+ + 1,2-dianteisopentadecanoyl-sn-glycerol 3-phosphate (12-methyl-tetradecanoyl, anteiso-C15) → CDP-1,2-dianteisopentadecanoylglycerol (12-methyl-tetradecanoyl, anteiso-C15) + Diphosphate | c org2 | - | 644042.15.peg.1756_org2 | -
anteisopentadecanoyl-CDPdiacylglycerolsn-glycerol-3-phosphate 3-phosphatidyltransferase | CDP-1,2-dianteisopentadecanoylglycerol (12-methyl-tetradecanoyl, anteiso-C15) + Glycerol 3-phosphate → CMP + H+ + Phosphatidylglycerophosphate (12-methyl-tetradecanoyl, anteiso-C15) | c org2 | - | 644042.15.peg.1978_org2 | -
anteisoheptadecanoyl-glycerol-3-phosphate O-acyltransferase | fa12coa,Anteiso-C17:0 CoA Anteisoheptadecanoyl-CoA + Glycerol 3-phosphate → 1-anteisoheptadecanoyl-sn-glycerol 3-phosphate (14-methyl-hexadecanoyl, anteiso-C17) + CoA | c org2 | - | 644042.15.peg.1592_org2 and 644042.15.peg.1402_org2 | -
anteisoheptadecanoyl-1-acylglycerol-3-phosphate O-acyltransferase | 1-anteisoheptadecanoyl-sn-glycerol 3-phosphate (14-methyl-hexadecanoyl, anteiso-C17) + fa12coa,Anteiso-C17:0 CoA Anteisoheptadecanoyl-CoA → CoA + 1,2-dianteisoheptadecanoyl-sn-glycerol 3-phosphate (14-methyl-hexadecanoyl, anteiso-C17) | c org2 | - | 644042.15.peg.1766_org2 | -
anteisoheptadecanoyl-phosphatidate cytidylyltransferase | CTP + H+ + 1,2-dianteisoheptadecanoyl-sn-glycerol 3-phosphate (14-methyl-hexadecanoyl, anteiso-C17) → CDP-1,2-dianteisoheptadecanoylglycerol (14-methyl-hexadecanoyl, anteiso-C17) + Diphosphate | c org2 | - | 644042.15.peg.1756_org2 | -
anteisoheptadecanoyl-CDPdiacylglycerolsn-glycerol-3-phosphate 3-phosphatidyltransferase | CDP-1,2-dianteisoheptadecanoylglycerol (14-methyl-hexadecanoyl, anteiso-C17) + Glycerol 3-phosphate → CMP + H+ + Phosphatidylglycerophosphate (14-methyl-hexadecanoyl, anteiso-C17) | c org2 | - | 644042.15.peg.1978_org2 | -
anteisoheptadecanoyl-Phosphatidylglycerophosphate phosphohydrolase | H2O + Phosphatidylglycerophosphate (14-methyl-hexadecanoyl, anteiso-C17) → Phosphatidylglycerol (14-methyl-hexadecanoyl, anteiso-C17) + phosphate | c org2 | - | - | -
anteisoheptadecanoyl-CDPdiacylglycerol-serine O-phosphatidyltransferase | CDP-1,2-dianteisoheptadecanoylglycerol (14-methyl-hexadecanoyl, anteiso-C17) + L-serine → CMP + H+ + Phosphatidylserine (14-methyl-hexadecanoyl, anteiso-C17) | c org2 | - | - | -
anteisoheptadecanoyl-phosphatidylserine decarboxylase | H+ + Phosphatidylserine (14-methyl-hexadecanoyl, anteiso-C17) → CO2 + Phosphatidylethanolamine (14-methyl-hexadecanoyl, anteiso-C17) | c org2 | - | - | -
anteisoheptadecanoyl-phosphatidic acid phosphatase | H2O + 1,2-dianteisoheptadecanoyl-sn-glycerol 3-phosphate (14-methyl-hexadecanoyl, anteiso-C17) → 1,2-Dianteisoheptadecanoyl-sn-glycerol + phosphate | c org2 | - | - | -
anteisoheptadecanoyl-UDP-glucosyltransferase (monoglucosyl) | 1,2-Dianteisoheptadecanoyl-sn-glycerol + UDPglucose ⇌ H+ + Monoglucosyl-1,2 dianteisoheptadecanoylglycerol + UDP | c org2 | - | - | -
anteisoheptadecanoyl-UDP-glucosyltransferase (diglucosyl) | Monoglucosyl-1,2 dianteisoheptadecanoylglycerol + UDPglucose ⇌ Diglucosyl-1,2 dianteisoheptadecanoylglycerol + H+ + UDP | c org2 | - | - | -
anteisoheptadecanoyl-Diacylglycerol kinase | 1,2-Dianteisoheptadecanoyl-sn-glycerol + ATP → ADP + H+ + 1,2-dianteisoheptadecanoyl-sn-glycerol 3-phosphate (14-methyl-hexadecanoyl, anteiso-C17) | c org2 | - | 644042.15.peg.1701_org2 | -
isotetradecanoyl-glycerol-3-phosphate O-acyltransferase | Glycerol 3-phosphate + H+ + fa1coa,Iso-C14:0 CoA Isotetradecanoyl-CoA → 1-isotetradecanoyl-sn-glycerol 3-phosphate (12-methyl-tridecanoyl, iso-C14) + CoA | c org2 | - | 644042.15.peg.1592_org2 and 644042.15.peg.1402_org2 | -
isotetradecanoyl-1-acylglycerol-3-phosphate O-acyltransferase | 1-isotetradecanoyl-sn-glycerol 3-phosphate (12-methyl-tridecanoyl, iso-C14) + fa1coa,Iso-C14:0 CoA Isotetradecanoyl-CoA → CoA + H+ + 1,2-diisotetradecanoyl-sn-glycerol 3-phosphate (12-methyl-tridecanoyl, iso-C14) | c org2 | - | 644042.15.peg.1766_org2 | -
isotetradecanoyl-phosphatidate cytidylyltransferase | CTP + H+ + 1,2-diisotetradecanoyl-sn-glycerol 3-phosphate (12-methyl-tridecanoyl, iso-C14) → CDP-1,2-diisotetradecanoylglycerol (12-methyl-tridecanoyl, iso-C14) + Diphosphate | c org2 | - | 644042.15.peg.1756_org2 | -
isotetradecanoyl-CDPdiacylglycerolsn-glycerol-3-phosphate 3-phosphatidyltransferase | CDP-1,2-diisotetradecanoylglycerol (12-methyl-tridecanoyl, iso-C14) + Glycerol 3-phosphate → CMP + H+ + Phosphatidylglycerophosphate (12-methyltridecanoyl, iso-C14) | c org2 | - | 644042.15.peg.1978_org2 | -
isopentadecanoyl-glycerol-3-phosphate O-acyltransferase | Glycerol 3-phosphate + H+ + fa3coa,Iso-C15:0 CoA Isopentadecanoyl-CoA → 1-isopentadecanoyl-sn-glycerol 3-phosphate (13-methyl-tetradecanoyl, iso-C15) + CoA | c org2 | - | 644042.15.peg.1592_org2 and 644042.15.peg.1402_org2 | -
isopentadecanoyl-1-acylglycerol-3-phosphate O-acyltransferase | 1-isopentadecanoyl-sn-glycerol 3-phosphate (13-methyl-tetradecanoyl, iso-C15) + fa3coa,Iso-C15:0 CoA Isopentadecanoyl-CoA → CoA + H+ + 1,2-diisopentadecanoyl-sn-glycerol 3-phosphate (13-methyl-tetradecanoyl, iso-C15) | c org2 | - | 644042.15.peg.1766_org2 | -
isopentadecanoyl-phosphatidate cytidylyltransferase | CTP + H+ + 1,2-diisopentadecanoyl-sn-glycerol 3-phosphate (13-methyl-tetradecanoyl, iso-C15) → CDP-1,2-diisopentadecanoylglycerol (13-methyl-tetradecanoyl, iso-C15) + Diphosphate | c org2 | - | 644042.15.peg.1756_org2 | -
isopentadecanoyl-CDPdiacylglycerolsn-glycerol-3-phosphate 3-phosphatidyltransferase | CDP-1,2-diisopentadecanoylglycerol (13-methyl-tetradecanoyl, iso-C15) + Glycerol 3-phosphate → CMP + H+ + Phosphatidylglycerophosphate (13-methyltetradecanoyl, iso-C15) | c org2 | - | 644042.15.peg.1978_org2 | -
isohexadecanoyl-glycerol-3-phosphate O-acyltransferase | Glycerol 3-phosphate + H+ + fa6coa,Iso-C16:0 CoA Isohexadecanoyl-CoA → 1-isohexadecanoyl-sn-glycerol 3-phosphate (14-methyl-pentadecanoyl, iso-C16) + CoA | c org2 | - | 644042.15.peg.1592_org2 and 644042.15.peg.1402_org2 | -
isohexadecanoyl-1-acylglycerol-3-phosphate O-acyltransferase | 1-isohexadecanoyl-sn-glycerol 3-phosphate (14-methyl-pentadecanoyl, iso-C16) + fa6coa,Iso-C16:0 CoA Isohexadecanoyl-CoA → CoA + H+ + 1,2-diisohexadecanoyl-sn-glycerol 3-phosphate (14-methyl-pentadecanoyl, iso-C16) | c org2 | - | 644042.15.peg.1766_org2 | -
isohexadecanoyl-phosphatidate cytidylyltransferase | CTP + H+ + 1,2-diisohexadecanoyl-sn-glycerol 3-phosphate (14-methyl-pentadecanoyl, iso-C16) → CDP-1,2-diisohexadecanoylglycerol (14-methyl-pentadecanoyl, iso-C16) + Diphosphate | c org2 | - | 644042.15.peg.1756_org2 | -
isohexadecanoyl-CDPdiacylglycerolsn-glycerol-3-phosphate 3-phosphatidyltransferase | CDP-1,2-diisohexadecanoylglycerol (14-methyl-pentadecanoyl, iso-C16) + Glycerol 3-phosphate → CMP + H+ + Phosphatidylglycerophosphate (14-methylpentadecanoyl, iso-C16) | c org2 | - | 644042.15.peg.1978_org2 | -
isoheptadecanoyl-glycerol-3-phosphate O-acyltransferase | Glycerol 3-phosphate + fa11coa, Iso-C17:0 CoA Isoheptadecanoyl-CoA → 1-isoheptadecanoyl-sn-glycerol 3-phosphate (15-methyl-hexadecanoyl, iso-C17) + CoA | c org2 | - | 644042.15.peg.1592_org2 and 644042.15.peg.1402_org2 | -
isoheptadecanoyl-1-acylglycerol-3-phosphate O-acyltransferase | 1-isoheptadecanoyl-sn-glycerol 3-phosphate (15-methyl-hexadecanoyl, iso-C17) + fa11coa, Iso-C17:0 CoA Isoheptadecanoyl-CoA → CoA + 1,2-diisoheptadecanoyl-sn-glycerol 3-phosphate (15-methyl-hexadecanoyl, iso-C17) | c org2 | - | 644042.15.peg.1766_org2 | -
isoheptadecanoyl-phosphatidate cytidylyltransferase | CTP + H+ + 1,2-diisoheptadecanoyl-sn-glycerol 3-phosphate (15-methyl-hexadecanoyl, iso-C17) → CDP-1,2-diisoheptadecanoylglycerol (15-methyl-hexadecanoyl, iso-C17) + Diphosphate | c org2 | - | 644042.15.peg.1756_org2 | -
isoheptadecanoyl-CDPdiacylglycerolsn-glycerol-3-phosphate 3-phosphatidyltransferase | CDP-1,2-diisoheptadecanoylglycerol (15-methyl-hexadecanoyl, iso-C17) + Glycerol 3-phosphate → CMP + H+ + Phosphatidylglycerophosphate (15-methyl-hexadecanoyl, iso-C17) | c org2 | - | 644042.15.peg.1978_org2 | -
isoheptadecanoyl-Phosphatidylglycerophosphate phosphohydrolase | H2O + Phosphatidylglycerophosphate (15-methyl-hexadecanoyl, iso-C17) → Phosphatidylglycerol (15-methyl-hexadecanoyl, iso-C17) + phosphate | c org2 | - | - | -
isoheptadecanoyl-CDPdiacylglycerol-serine O-phosphatidyltransferase | CDP-1,2-diisoheptadecanoylglycerol (15-methyl-hexadecanoyl, iso-C17) + L-serine → CMP + H+ + Phosphatidylserine (15-methyl-hexadecanoyl, iso-C17) | c org2 | - | - | -
isoheptadecanoyl-phosphatidylserine decarboxylase | H+ + Phosphatidylserine (15-methyl-hexadecanoyl, iso-C17) → CO2 + Phosphatidylethanolamine (15-methyl-hexadecanoyl, iso-C17) | c org2 | - | - | -
isoheptadecanoyl-phosphatidic acid phosphatase | H2O + 1,2-diisoheptadecanoyl-sn-glycerol 3-phosphate (15-methyl-hexadecanoyl, iso-C17) → 1,2-Diisoheptadecanoyl-sn-glycerol + phosphate | c org2 | - | - | -
isoheptadecanoyl-Diacylglycerol kinase | 1,2-Diisoheptadecanoyl-sn-glycerol + ATP → ADP + H+ + 1,2-diisoheptadecanoyl-sn-glycerol 3-phosphate (15-methyl-hexadecanoyl, iso-C17) | c org2 | - | 644042.15.peg.1701_org2 | -
glycerol-3-phosphate cytidylyltransferase | CTP + Glycerol 3-phosphate + H+ → CDPglycerol + Diphosphate | c org2 | - | 644042.15.peg.1078_org2 | -
Glycerol-3-Phosphate Dehydrogenase (NAD) | Glycerol 3-phosphate + NAD+ ⇌ Dihydroxyacetone phosphate + H+ + NADH | c org2 | - | 644042.15.peg.634_org2 | -
glycerol-3-phosphate dehydrogenase (NADP) | Glycerol 3-phosphate + NADP+ ⇌ Dihydroxyacetone phosphate + H+ + NADPH | c org2 | - | 644042.15.peg.634_org2 | -
glycerol 3 phosphate dehydrogenase FAD | FAD + Glycerol 3-phosphate ⇌ Dihydroxyacetone phosphate + FADH2 | c org2 | - | 644042.15.peg.334_org2 | -
glycerol-3-phosphate dehydrogenase (ubiquinone-8) | Glycerol 3-phosphate + Ubiquinone-8 → Dihydroxyacetone phosphate + Ubiquinol-8 | c org2 | - | 644042.15.peg.334_org2 | -
glycerol-3-phosphate dehydrogenase (menaquinone-8) | Glycerol 3-phosphate + Menaquinone 8 → Dihydroxyacetone phosphate + Menaquinol 8 | c org2 | - | 644042.15.peg.334_org2 | -
glycerol-3-phosphate dehydrogenase (demethylmenaquinone-8) | 2-Demethylmenaquinone 8 + Glycerol 3-phosphate → 2-Demethylmenaquinol 8 + Dihydroxyacetone phosphate | c org2 | - | 644042.15.peg.334_org2 | -
Phosphatidylserine syntase (n-C18:0) | CDP-1,2-dioctadecanoylglycerol + L-serine → CMP + H+ + phosphatidylserine (dioctadecanoyl, n-C18:0) | c org2 | - | - | -
Phosphatidylserine decarboxylase (n-C18:0) | H+ + phosphatidylserine (dioctadecanoyl, n-C18:0) → CO2 + phosphatidylethanolamine (dioctadecanoyl, n-C18:0) | c org2 | - | - | -
apolipoprotein N acyl transferase | Acetyl-CoA + H2O + 2,3,4,5-Tetrahydrodipicolinate ⇌ N Acetyl L 2 amino 6 oxopimelate + CoA | c org2 | - | 644042.15.peg.1946_org2 | -
diacylglycerol kinase (n-C12:0) | 1,2-Diacyl-sn-glycerol (didodecanoyl, n-C12:0) + ATP → ADP + H+ + 1,2-didodecanoyl-sn-glycerol 3-phosphate | c org2 | - | 644042.15.peg.1701_org2 | -
diacylglycerol kinase (n-C14:0) | 1,2-Diacyl-sn-glycerol (ditetradecanoyl, n-C14:0) + ATP → ADP + H+ + 1,2-ditetradecanoyl-sn-glycerol 3-phosphate | c org2 | - | 644042.15.peg.1701_org2 | -
diacylglycerol kinase (n-C14:1) | 1,2-Diacyl-sn-glycerol (ditetradec-7-enoyl, n-C14:1) + ATP → ADP + H+ + 1,2-ditetradec-7-enoyl-sn-glycerol 3-phosphate | c org2 | - | 644042.15.peg.1701_org2 | -
diacylglycerol kinase (n-C16:0) | 1,2-Diacyl-sn-glycerol (dihexadecanoyl, n-C16:0) + ATP → ADP + H+ + 1,2-dihexadecanoyl-sn-glycerol 3-phosphate | c org2 | - | 644042.15.peg.1701_org2 | -
diacylglycerol kinase (n-C16:1) | 1,2-Diacyl-sn-glycerol (dihexadec-9-enoyl, n-C16:1) + ATP → ADP + H+ + 1,2-dihexadec-9-enoyl-sn-glycerol 3-phosphate | c org2 | - | 644042.15.peg.1701_org2 | -
diacylglycerol kinase (n-C18:1) | 1,2-Diacyl-sn-glycerol (dioctadec-11-enoyl, n-C18:1) + ATP → ADP + H+ + 1,2-dioctadec-11-enoyl-sn-glycerol 3-phosphate | c org2 | - | 644042.15.peg.1701_org2 | -
Glycerophosphodiester Phosphodiesterase (Glycerophosphocholine) | sn-Glycero-3-phosphocholine + H2O → Choline + Glycerol 3-phosphate + H+ | c org2 | - | 644042.15.peg.1355_org2 or 644042.15.peg.2013_org2 or 644042.15.peg.1146_org2 or 644042.15.peg.2139_org2 or 644042.15.peg.2140_org2 | -
anteisopentadecanoyl-Diacylglycerol kinase | 1,2-Dianteisopentadecanoyl-sn-glycerol + ATP → ADP + H+ + 1,2-dianteisopentadecanoyl-sn-glycerol 3-phosphate (12-methyl-tetradecanoyl, anteiso-C15) | c org2 | - | 644042.15.peg.1701_org2 | -
isohexadecanoyl-Diacylglycerol kinase | 1,2-Diisohexadecanoyl-sn-glycerol + ATP → ADP + H+ + 1,2-diisohexadecanoyl-sn-glycerol 3-phosphate (14-methyl-pentadecanoyl, iso-C16) | c org2 | - | 644042.15.peg.1701_org2 | -
isopentadecanoyl-Diacylglycerol kinase | 1,2-Diisopentadecanoyl-sn-glycerol + ATP → ADP + H+ + 1,2-diisopentadecanoyl-sn-glycerol 3-phosphate (13-methyl-tetradecanoyl, iso-C15) | c org2 | - | 644042.15.peg.1701_org2 | -
isotetradecanoyl-Diacylglycerol kinase | 1,2-Diisotetradecanoyl-sn-glycerol + ATP → ADP + H+ + 1,2-diisotetradecanoyl-sn-glycerol 3-phosphate (12-methyl-tridecanoyl, iso-C14) | c org2 | - | 644042.15.peg.1701_org2 | -
Lysophospholipase L1 (2-acylglycerophosphoethanolamine, n-C12:0) | 1-Acyl-sn-glycero-3-phosphoethanolamine (n-C12:0) + H2O → laurate + sn-Glycero-3-phosphoethanolamine + H+ | c org2 | - | 644042.15.peg.2443_org2 | -
Glycerophosphodiester phosphodiesterase (Glycerophosphoethanolamine) | sn-Glycero-3-phosphoethanolamine + H2O → etha + Glycerol 3-phosphate + H+ | c org2 | - | 644042.15.peg.1355_org2 or 644042.15.peg.2013_org2 or 644042.15.peg.1146_org2 or 644042.15.peg.2139_org2 or 644042.15.peg.2140_org2 | -
Lysophospholipase L1 (2-acylglycerophosphoethanolamine, n-C14:0) | 1-Acyl-sn-glycero-3-phosphoethanolamine (n-C14:0) + H2O → sn-Glycero-3-phosphoethanolamine + H+ + tetradecanoate (n-C14:0) | c org2 | - | 644042.15.peg.2443_org2 | -
Lysophospholipase L1 (2-acylglycerophosphoethanolamine, n-C14:1) | 1-Acyl-sn-glycero-3-phosphoethanolamine (n-C14:1) + H2O → sn-Glycero-3-phosphoethanolamine + H+ + tetradecenoate (n-C14:1) | c org2 | - | 644042.15.peg.2443_org2 | -
Lysophospholipase L1 (2-acylglycerophosphoethanolamine, n-C16:0) | 1-Acyl-sn-glycero-3-phosphoethanolamine (n-C16:0) + H2O → sn-Glycero-3-phosphoethanolamine + H+ + Hexadecanoate (n-C16:0) | c org2 | - | 644042.15.peg.2443_org2 | -
Lysophospholipase L1 (2-acylglycerophosphoethanolamine, n-C16:1) | 1-Acyl-sn-glycero-3-phosphoethanolamine (n-C16:1) + H2O → sn-Glycero-3-phosphoethanolamine + H+ + Hexadecenoate (n-C16:1) | c org2 | - | 644042.15.peg.2443_org2 | -
Lysophospholipase L1 (2-acylglycerophosphoethanolamine, n-C18:0) | 1-Acyl-sn-glycero-3-phosphoethanolamine (n-C18:0) + H2O → sn-Glycero-3-phosphoethanolamine + H+ + octadecanoate (n-C18:0) | c org2 | - | 644042.15.peg.2443_org2 | -
Lysophospholipase L1 (2-acylglycerophosphoethanolamine, n-C18:1) | 1-Acyl-sn-glycero-3-phosphoethanolamine (n-C18:1) + H2O → sn-Glycero-3-phosphoethanolamine + H+ + octadecenoate (n-C18:1) | c org2 | - | 644042.15.peg.2443_org2 | -
Lysophospholipase L1 (2-acylglycerophosphoglycerol, n-C12:0) | 1-Acyl-sn-glycero-3-phosphoglycerol (n-C12:0) + H2O → laurate + Glycerophosphoglycerol + H+ | c org2 | - | 644042.15.peg.2443_org2 | -
Glycerophosphodiester phosphodiesterase (Glycerophosphoglycerol) | Glycerophosphoglycerol + H2O → Glycerol 3-phosphate + Glycerol + H+ | c org2 | - | 644042.15.peg.1355_org2 or 644042.15.peg.2013_org2 or 644042.15.peg.1146_org2 or 644042.15.peg.2139_org2 or 644042.15.peg.2140_org2 | -
Lysophospholipase L1 (2-acylglycerophosphoglycerol, n-C14:0) | 1-Acyl-sn-glycero-3-phosphoglycerol (n-C14:0) + H2O → Glycerophosphoglycerol + H+ + tetradecanoate (n-C14:0) | c org2 | - | 644042.15.peg.2443_org2 | -
Lysophospholipase L1 (2-acylglycerophosphoglycerol, n-C14:1) | 1-Acyl-sn-glycero-3-phosphoglycerol (n-C14:1) + H2O → Glycerophosphoglycerol + H+ + tetradecenoate (n-C14:1) | c org2 | - | 644042.15.peg.2443_org2 | -
Lysophospholipase L1 (2-acylglycerophosphoglycerol, n-C16:0) | 1-Acyl-sn-glycero-3-phosphoglycerol (n-C16:0) + H2O → Glycerophosphoglycerol + H+ + Hexadecanoate (n-C16:0) | c org2 | - | 644042.15.peg.2443_org2 | -
Lysophospholipase L1 (2-acylglycerophosphoglycerol, n-C16:1) | 1-Acyl-sn-glycero-3-phosphoglycerol (n-C16:1) + H2O → Glycerophosphoglycerol + H+ + Hexadecenoate (n-C16:1) | c org2 | - | 644042.15.peg.2443_org2 | -
Lysophospholipase L1 (2-acylglycerophosphoglycerol, n-C18:0) | 1-Acyl-sn-glycero-3-phosphoglycerol (n-C18:0) + H2O → Glycerophosphoglycerol + H+ + octadecanoate (n-C18:0) | c org2 | - | 644042.15.peg.2443_org2 | -
Lysophospholipase L1 (2-acylglycerophosphoglycerol, n-C18:1) | 1-Acyl-sn-glycero-3-phosphoglycerol (n-C18:1) + H2O → Glycerophosphoglycerol + H+ + octadecenoate (n-C18:1) | c org2 | - | 644042.15.peg.2443_org2 | -
Lysophospholipase L2 (2-acylglycerophosphotidate, n-C12:0) | 2-dodecanoyl-sn-glycerol 3-phosphate + H2O → laurate + Glycerol 3-phosphate + 2 H+ | c org2 | - | 644042.15.peg.2443_org2 | -
Lysophospholipase L2 (2-acylglycerophosphotidate, n-C14:0) | 2-tetradecanoyl-sn-glycerol 3-phosphate + H2O → Glycerol 3-phosphate + 2 H+ + tetradecanoate (n-C14:0) | c org2 | - | 644042.15.peg.2443_org2 | -
Lysophospholipase L2 (2-acylglycerophosphotidate, n-C14:1) | 2-tetradec-7-enoyl-sn-glycerol 3-phosphate + H2O → Glycerol 3-phosphate + 2 H+ + tetradecenoate (n-C14:1) | c org2 | - | 644042.15.peg.2443_org2 | -
Lysophospholipase L2 (2-acylglycerophosphotidate, n-C16:0) | 2-hexadecanoyl-sn-glycerol 3-phosphate + H2O → Glycerol 3-phosphate + 2 H+ + Hexadecanoate (n-C16:0) | c org2 | - | 644042.15.peg.2443_org2 | -
Lysophospholipase L2 (2-acylglycerophosphotidate, n-C16:1) | 2-hexadec-9-enoyl-sn-glycerol 3-phosphate + H2O → Glycerol 3-phosphate + 2 H+ + Hexadecenoate (n-C16:1) | c org2 | - | 644042.15.peg.2443_org2 | -
Lysophospholipase L2 (2-acylglycerophosphotidate, n-C18:0) | 2-octadecanoyl-sn-glycerol 3-phosphate + H2O → Glycerol 3-phosphate + 2 H+ + octadecanoate (n-C18:0) | c org2 | - | 644042.15.peg.2443_org2 | -
Lysophospholipase L2 (2-acylglycerophosphotidate, n-C18:1) | 2-octadec-11-enoyl-sn-glycerol 3-phosphate + H2O → Glycerol 3-phosphate + 2 H+ + octadecenoate (n-C18:1) | c org2 | - | 644042.15.peg.2443_org2 | -
Lysophospholipase L2 (2-acylglycerophosphoethanolamine, n-C12:0) | 2-Acyl-sn-glycero-3-phosphoethanolamine (n-C12:0) + H2O → laurate + sn-Glycero-3-phosphoethanolamine + H+ | c org2 | - | 644042.15.peg.2443_org2 | -
Lysophospholipase L2 (2-acylglycerophosphoethanolamine, n-C14:0) | 2-Acyl-sn-glycero-3-phosphoethanolamine (n-C14:0) + H2O → sn-Glycero-3-phosphoethanolamine + H+ + tetradecanoate (n-C14:0) | c org2 | - | 644042.15.peg.2443_org2 | -
Lysophospholipase L2 (2-acylglycerophosphoethanolamine, n-C14:1) | 2-Acyl-sn-glycero-3-phosphoethanolamine (n-C14:1) + H2O → sn-Glycero-3-phosphoethanolamine + H+ + tetradecenoate (n-C14:1) | c org2 | - | 644042.15.peg.2443_org2 | -
Lysophospholipase L2 (2-acylglycerophosphoethanolamine, n-C16:0) | 2-Acyl-sn-glycero-3-phosphoethanolamine (n-C16:0) + H2O → sn-Glycero-3-phosphoethanolamine + H+ + Hexadecanoate (n-C16:0) | c org2 | - | 644042.15.peg.2443_org2 | -
Lysophospholipase L2 (2-acylglycerophosphoethanolamine, n-C16:1) | 2-Acyl-sn-glycero-3-phosphoethanolamine (n-C16:1) + H2O → sn-Glycero-3-phosphoethanolamine + H+ + Hexadecenoate (n-C16:1) | c org2 | - | 644042.15.peg.2443_org2 | -
Lysophospholipase L2 (2-acylglycerophosphoethanolamine, n-C18:0) | 2-Acyl-sn-glycero-3-phosphoethanolamine (n-C18:0) + H2O → sn-Glycero-3-phosphoethanolamine + H+ + octadecanoate (n-C18:0) | c org2 | - | 644042.15.peg.2443_org2 | -
Lysophospholipase L2 (2-acylglycerophosphoethanolamine, n-C18:1) | 2-Acyl-sn-glycero-3-phosphoethanolamine (n-C18:1) + H2O → sn-Glycero-3-phosphoethanolamine + H+ + octadecenoate (n-C18:1) | c org2 | - | 644042.15.peg.2443_org2 | -
Lysophospholipase L2 (2-acylglycerophosphoglycerol, n-C12:0) | 2-Acyl-sn-glycero-3-phosphoglycerol (n-C12:0) + H2O → laurate + Glycerophosphoglycerol + H+ | c org2 | - | 644042.15.peg.2443_org2 | -
Lysophospholipase L2 (2-acylglycerophosphoglycerol, n-C14:0) | 2-Acyl-sn-glycero-3-phosphoglycerol (n-C14:0) + H2O → Glycerophosphoglycerol + H+ + tetradecanoate (n-C14:0) | c org2 | - | 644042.15.peg.2443_org2 | -
Lysophospholipase L2 (2-acylglycerophosphoglycerol, n-C14:1) | 2-Acyl-sn-glycero-3-phosphoglycerol (n-C14:1) + H2O → Glycerophosphoglycerol + H+ + tetradecenoate (n-C14:1) | c org2 | - | 644042.15.peg.2443_org2 | -
Lysophospholipase L2 (2-acylglycerophosphoglycerol, n-C16:0) | 2-Acyl-sn-glycero-3-phosphoglycerol (n-C16:0) + H2O → Glycerophosphoglycerol + H+ + Hexadecanoate (n-C16:0) | c org2 | - | 644042.15.peg.2443_org2 | -
Lysophospholipase L2 (2-acylglycerophosphoglycerol, n-C16:1) | 2-Acyl-sn-glycero-3-phosphoglycerol (n-C16:1) + H2O → Glycerophosphoglycerol + H+ + Hexadecenoate (n-C16:1) | c org2 | - | 644042.15.peg.2443_org2 | -
Lysophospholipase L2 (2-acylglycerophosphoglycerol, n-C18:0) | 2-Acyl-sn-glycero-3-phosphoglycerol (n-C18:0) + H2O → Glycerophosphoglycerol + H+ + octadecanoate (n-C18:0) | c org2 | - | 644042.15.peg.2443_org2 | -
Lysophospholipase L2 (2-acylglycerophosphoglycerol, n-C18:1) | 2-Acyl-sn-glycero-3-phosphoglycerol (n-C18:1) + H2O → Glycerophosphoglycerol + H+ + octadecenoate (n-C18:1) | c org2 | - | 644042.15.peg.2443_org2 | -